One subsystem of 1089544.3 (emmamglass/ProbioticsAndWomensHealth), a genome-scale metabolic model of Amycolatopsis benzoatilytica AK 16/65: 24 reactions and 94 genes.
The model file names no subsystems; reactions are grouped by the subsystem or pathway that their identifiers have in BiGG, VMH, KEGG or MetaCyc, so a group may be only a fragment of its pathway.
Gene identifiers with a prefix, such as amyc:CU254_32115, appear to be sequence matches in KEGG and can belong to other species.

1. Isovaleryl-Coa Dehydrogenase, EC 1.3.8.4, 1.3.99.10, 1.3.99.3
   Isovaleryl-CoA + FAD ⇌ Dimethylacryloyl-CoA + FADH2  (cytosol)
   Genes: amyc:CU254_32115 or hpse:HPF_12830 or rpc:RPC_2197 or boz:DBV39_08730 or rop:ROP_17800 or amyc:CU254_34635 or amyc:CU254_10200 or rca:Rcas_1889 or rpa:RPA4798 or amyc:CU254_06175 or amyc:CU254_13045 or rha:RHA1_ro10306 or tbh:Tbon_09115 or rpa:RPA1710 or rpa:RPA1709 or fre:Franean1_4497 or amyc:CU254_12025 or sacg:FDZ84_29835

2. Enoyl-Coa Hydratase, 3-Hydroxyisovaleryl-Coa Forming, EC 4.2.1.17
   H2O + Dimethylacryloyl-CoA ⇌ 3-Hydroxyisovaleryl-CoA  (cytosol)
   Genes: cphy:B5808_19115 or pmad:BAY61_18640 or amn:RAM_37345 or amyc:CU254_10590 or pmad:BAY61_18650 or pdx:Psed_6217 or kko:Kkor_1978 or sphm:G432_06305 or dex:HWD60_13890 or amyc:CU254_23950 or amyc:CU254_14595 or amyc:CU254_20280 or amyc:CU254_23925 or amyc:CU254_22775 or amyc:CU254_01445 or amq:AMETH_2376 or amyc:CU254_32090 or kal:KALB_3404 or amyb:BKN51_03570 or fal:FRAAL4766 or gru:GCWB2_16280 or amyc:CU254_17815

3. Beta-Methylcrotonyl-Coa Carboxylase, EC 6.4.1.4
   ATP + H2CO3 + Dimethylacryloyl-CoA → 3-Methylglutaconyl-CoA + ADP + Phosphate + H+  (cytosol)
   Genes: pbf:CFX0092_A2467 or tii:DY252_15090 or amyc:CU254_32185

4. Methylglutaconyl-Coa Hydratase, EC 4.2.1.18
   HMG-CoA ⇌ H2O + 3-Methylglutaconyl-CoA  (cytosol)
   Genes: amyc:CU254_26665

5. Valine Transaminase, EC 2.6.1.42, 2.6.1.6
   L-Valine + 2-Oxoglutarate ⇌ 3-Methyl-2-oxobutanoate + L-Glutamate  (cytosol)
   Genes: amyc:CU254_08815

6. Isoleucine Transaminase, EC 2.6.1.42
   L-Isoleucine + 2-Oxoglutarate ⇌ 3MOP + L-Glutamate  (cytosol)
   Genes: amyc:CU254_08815

7. BRANCHED-CHAINAMINOTRANSFERLEU-RXN, EC 2.6.1.42, 2.6.1.6, 2.6.1.67
   L-Leucine + 2-Oxoglutarate ⇌ 4MOP + L-Glutamate  (cytosol)
   Genes: amyc:CU254_08815

8. L-3-Amino-isobutanoate:2-oxoglutarate aminotransferase, EC 2.6.1.22
   2-Oxoglutarate + L-3-Amino-isobutyrate ⇌ L-Glutamate + 3-Oxo-2-methylpropanoate  (cytosol)
   Genes: amyc:CU254_04355

9. (S)-Methylmalonate semialdehyde:NAD+ oxidoreductase, EC 1.2.1.3
   H2O + NAD + 3-Oxo-2-methylpropanoate ⇌ Methylmalonate + NADH + 2 H+  (cytosol)
   Genes: amyc:CU254_02975 or bof:FQV39_05435 or amq:AMETH_3200 or psul:AU252_01555 or tfu:Tfu_0744 or gru:GCWB2_03205 or amd:AMED_1401 or pdx:Psed_2161 or amyy:YIM_23080 or nml:Namu_1348 or sco:SCO5679 or rop:ROP_pROB01-04030 or art:Arth_2001 or paut:Pdca_29420 or cnc:CNE_BB1p05400

10. 3-methyl-2-oxobutanoate dehydrogenase, 4-Methyl-2-oxopentanoate transforming, EC 1.2.4.4
   TPP + H+ + 4MOP ⇌ 3-Methyl-1-hydroxybutyl-TPP + CO2  (cytosol)
   Genes: nmv:NITMOv2_0059 or stq:Spith_2022 or sta:STHERM_c19760 or rjg:CCGE525_15585

11. L-leucine:NAD+ oxidoreductase(deaminating), EC 1.4.1.9
   L-Leucine + H2O + NAD ⇌ 4MOP + NADH + NH3 + H+  (cytosol)
   Genes: ase:ACPL_4325

12. 3-methyl-2-oxobutanoate dehydrogenase, 3-Methyl-2-oxopentanoate transforming, EC 1.2.4.4
   TPP + H+ + 3MOP ⇌ 2-Methyl-1-hydroxybutyl-TPP + CO2  (cytosol)
   Genes: nmv:NITMOv2_0059 or stq:Spith_2022 or sta:STHERM_c19760 or rjg:CCGE525_15585

13. 3-methyl-2-oxobutanoate dehydrogenase, EC 1.2.4.4
   TPP + H+ + 3-Methyl-2-oxobutanoate ⇌ CO2 + 2-Methyl-1-hydroxypropyl-TPP  (cytosol)
   Genes: nmv:NITMOv2_0059 or stq:Spith_2022 or sta:STHERM_c19760 or rjg:CCGE525_15585

14. 3-methyl-2-oxobutanoate dehydrogenase, 2-Methyl-1-hydroxypropyl-ThPP transforming, EC 1.2.4.4
   2-Methyl-1-hydroxypropyl-TPP + Lipoamide ⇌ TPP + S-(2-Methylpropionyl)-dihydrolipoamide  (cytosol)
   Genes: nmv:NITMOv2_0059 or stq:Spith_2022 or sta:STHERM_c19760 or rjg:CCGE525_15585

15. L-Valine:NAD+ oxidoreductase(deaminating), EC 1.4.1.-, 1.4.1.23, 1.4.1.9
   H2O + NAD + L-Valine ⇌ NADH + NH3 + H+ + 3-Methyl-2-oxobutanoate  (cytosol)
   Genes: amyc:CU254_28145 or ase:ACPL_4325

16. (R)-Methylmalonyl-Coa Coa-Carbonylmutase, EC 5.4.99.2
   L-methylmalonyl-CoA ⇌ Succinyl-CoA  (cytosol)
   Genes: lis:LIL_20263 or aja:AJAP_35700 or pfla:Pflav_041560 or amyc:CU254_03125 or amyc:CU254_03120

17. (S)-3-Hydroxyisobutyryl-CoA hydro-lyase, EC 4.2.1.17
   Methacrylyl-CoA + H2O ⇌ (S)-3-Hydroxyisobutyryl-CoA  (cytosol)
   Genes: cphy:B5808_19115 or pmad:BAY61_18640 or amn:RAM_37345 or amyc:CU254_10590 or pmad:BAY61_18650 or pdx:Psed_6217 or kko:Kkor_1978 or sphm:G432_06305 or dex:HWD60_13890 or amyc:CU254_23950 or amyc:CU254_14595 or amyc:CU254_20280 or amyc:CU254_23925 or amyc:CU254_22775 or amyc:CU254_01445 or amq:AMETH_2376 or amyc:CU254_32090 or kal:KALB_3404 or amyb:BKN51_03570 or fal:FRAAL4766 or gru:GCWB2_16280 or amyc:CU254_17815

18. Unsaturated Acyl-Coa Hydratase, EC 4.2.1.17
   2-methyl-3-hydroxy-butyryl-CoA ⇌ Tiglyl-CoA + H2O  (cytosol)
   Genes: cphy:B5808_19115 or pmad:BAY61_18640 or amn:RAM_37345 or amyc:CU254_10590 or pmad:BAY61_18650 or pdx:Psed_6217 or kko:Kkor_1978 or sphm:G432_06305 or dex:HWD60_13890 or amyc:CU254_23950 or amyc:CU254_14595 or amyc:CU254_20280 or amyc:CU254_23925 or amyc:CU254_22775 or amyc:CU254_01445 or amq:AMETH_2376 or amyc:CU254_32090 or kal:KALB_3404 or amyb:BKN51_03570 or fal:FRAAL4766 or gru:GCWB2_16280 or amyc:CU254_17815

19. 3-Hydroxy-2-methylpropanoate:NAD+ oxidoreductase, EC 1.1.1.31, 1.1.1.35
   (2R)-3-hydroxy-2-methylpropanoate + NAD ⇌ (2S)-2-methyl-3-oxopropanoate + NADH + H+  (cytosol)
   Genes: pnp:IJ22_04600 or tmb:Thimo_0135 or kko:Kkor_1978 or amyc:CU254_11310 or amyc:CU254_32090

20. Methylmalonate-Semialdehyde Dehydrogenase (Acylating), EC 1.2.1.27
   NAD + CoA + (2S)-2-methyl-3-oxopropanoate ⇌ NADH + CO2 + Propionyl-CoA  (cytosol)
   Genes: amyc:CU254_26530 or amyc:CU254_31735 or amyc:CU254_29410

21. Acetyl-Coa C-Acyltransferase, EC 2.3.1.16, 2.3.1.9
   2-Methylacetoacetyl-CoA + CoA ⇌ Acetyl-CoA + Propionyl-CoA  (cytosol)
   Genes: psea:WY02_09370 or amq:AMETH_3191 or aori:SD37_14170 or bcai:K788_0001075 or nfa:NFA_35170

22. Propionyl-Coa Carboxylase, EC 6.4.1.3
   ATP + Propionyl-CoA + H2CO3 → ADP + Phosphate + H+ + D-methylmalonyl-CoA  (cytosol)
   Genes: ntp:CRH09_36280 or amyc:CU254_03210 or amyc:CU254_32180 or amyc:CU254_03270 or amyc:CU254_12035 or pdx:Psed_1604

23. Methylmalonyl-Coa Epimerase, EC 5.1.99.1
   L-methylmalonyl-CoA ⇌ D-methylmalonyl-CoA  (cytosol)
   Genes: amyc:CU254_06345 or gfe:Gferi_16885 or tmr:Tmar_1727

24. (2S,3S)-3-hydroxy-2-methylbutanoyl-CoA:NAD+ oxidoreductase, EC 1.1.1.178, 1.1.1.35
   NAD + 2-methyl-3-hydroxy-butyryl-CoA ⇌ NADH + H+ + 2-Methylacetoacetyl-CoA  (cytosol)
   Genes: kko:Kkor_1978 or sale:EPH95_16455 or gpb:HDN1F_11030 or amyc:CU254_32090

Genes: amyc:CU254_32115, hpse:HPF_12830, rpc:RPC_2197, boz:DBV39_08730, rop:ROP_17800, amyc:CU254_34635, amyc:CU254_10200, rca:Rcas_1889, rpa:RPA4798, amyc:CU254_06175, amyc:CU254_13045, rha:RHA1_ro10306, tbh:Tbon_09115, rpa:RPA1710, rpa:RPA1709, fre:Franean1_4497, amyc:CU254_12025, sacg:FDZ84_29835, amyc:CU254_08815, lis:LIL_20263, aja:AJAP_35700, pfla:Pflav_041560, amyc:CU254_03125, amyc:CU254_03120, cphy:B5808_19115, pmad:BAY61_18640, amn:RAM_37345, amyc:CU254_10590, pmad:BAY61_18650, pdx:Psed_6217, kko:Kkor_1978, sphm:G432_06305, dex:HWD60_13890, amyc:CU254_23950, amyc:CU254_14595, amyc:CU254_20280, amyc:CU254_23925, amyc:CU254_22775, amyc:CU254_01445, amq:AMETH_2376, amyc:CU254_32090, kal:KALB_3404, amyb:BKN51_03570, fal:FRAAL4766, gru:GCWB2_16280, amyc:CU254_17815, pnp:IJ22_04600, tmb:Thimo_0135, amyc:CU254_11310, amyc:CU254_26530, amyc:CU254_31735, amyc:CU254_29410, nmv:NITMOv2_0059, stq:Spith_2022, sta:STHERM_c19760, rjg:CCGE525_15585, amyc:CU254_28145, ase:ACPL_4325, amyc:CU254_06345, gfe:Gferi_16885, tmr:Tmar_1727, psea:WY02_09370, amq:AMETH_3191, aori:SD37_14170, bcai:K788_0001075, nfa:NFA_35170, amyc:CU254_02975, bof:FQV39_05435, amq:AMETH_3200, psul:AU252_01555, tfu:Tfu_0744, gru:GCWB2_03205, amd:AMED_1401, pdx:Psed_2161, amyy:YIM_23080, nml:Namu_1348, sco:SCO5679, rop:ROP_pROB01-04030, art:Arth_2001, paut:Pdca_29420, cnc:CNE_BB1p05400, pbf:CFX0092_A2467, tii:DY252_15090, amyc:CU254_32185, sale:EPH95_16455, gpb:HDN1F_11030, ntp:CRH09_36280, amyc:CU254_03210, amyc:CU254_32180, amyc:CU254_03270, amyc:CU254_12035, pdx:Psed_1604, amyc:CU254_04355, amyc:CU254_26665

Subsystem: Valine, leucine and isoleucine degradation